Campylobacter_jejuni_subsp._jejuni_NCTC_11168_SEED_model (yw595/SEED): Glutamine, Glutamate, Aspartate and Asparagine Biosynthesis
Organism: Campylobacter jejuni subsp. jejuni NCTC 11168 = ATCC 700819
6 reactions and 8 genes.

1. L-Asparagine amidohydrolase (rxn00342), EC 3.5.1.38
   H2O + L-Asparagine => NH3 + L-Aspartate  (cytosol)
   Genes: peg.29

2. L-Aspartate ammonia-lyase (rxn00347), EC 4.3.1.1
   L-Aspartate <=> NH3 + Fumarate  (cytosol)
   Genes: peg.76

3. L-Aspartate:2-oxoglutarate aminotransferase (rxn00260), EC 2.6.1.1
   2-Oxoglutarate + L-Aspartate <=> L-Glutamate + Oxaloacetate  (cytosol)
   Genes: (peg.139) or (peg.701)

4. L-Glutamate:NADP+ oxidoreductase (transaminating) (rxn00085), EC 1.4.1.13
   NADP + 2 L-Glutamate <=> NADPH + 2-Oxoglutarate + L-Glutamine + H+  (cytosol)
   Genes: peg.7 and peg.9

5. L-Glutamate:ammonia ligase (ADP-forming) (rxn00187), EC 6.3.1.2
   ATP + NH3 + L-Glutamate => ADP + Phosphate + L-Glutamine + H+  (cytosol)
   Genes: peg.649

6. L-Glutamate racemase (rxn00193), EC 5.1.1.3
   L-Glutamate <=> D-Glutamate  (cytosol)
   Genes: peg.1558